Reactions with no subsystem in an organism or community that the file does not name (part 105 of 113)
Subsystem of modelKMX_BGL (edkerk/pcSecYeastSpecies), a genome-scale metabolic model of an organism or community that the file does not name. It holds 17128 reactions and 738 genes.

- 330 ATP + 330 H2O + KLMA 60069 subunit -> 330 H+ + 330 ADP + 330 phosphate + 12 L-glycine + 14 L-serine + 26 L-glutamate + 12 L-glutamine + 12 L-aspartate + 32 L-alanine + 10 L-asparagine + 15 L-arginine + 15 L-threonine + L-cysteine + 5 L-tryptophan + 3 L-methionine + 18 L-leucine + 20 L-valine + 17 L-isoleucine + 8 L-lysine + 16 L-proline + 4 L-histidine + 5 L-phenylalanine + 10 L-tyrosine in the cytoplasm. r_KLMA_60069_subunit_degradation, no gene assigned.
- KLMA 60146 peptide -> KLMA 60146 folding in the cytoplasm. KLMA_60146 folding into c, no gene assigned.
- KLMA 60146 folding -> KLMA 60146 misfolding in the cytoplasm. KLMA_60146 Misfolding, no gene assigned.
- KLMA 60146 misfolding -> KLMA 60146 subunit in the cytoplasm. KLMA_60146 Misfolding, no gene assigned.
- 462 ATP + 462 H2O + KLMA 60146 subunit -> 462 H+ + 462 ADP + 462 phosphate + 17 L-glycine + 24 L-serine + 31 L-glutamate + 16 L-glutamine + 16 L-aspartate + 22 L-alanine + 15 L-asparagine + 17 L-arginine + 13 L-threonine + 9 L-cysteine + 4 L-tryptophan + 12 L-methionine + 24 L-leucine + 19 L-valine + 26 L-isoleucine + 33 L-lysine + 17 L-proline + 12 L-histidine + 16 L-phenylalanine + 14 L-tyrosine in the cytoplasm. r_KLMA_60146_subunit_degradation, no gene assigned.
- KLMA 60235 peptide -> KLMA 60235 folding in the cytoplasm. KLMA_60235 folding into c, no gene assigned.
- KLMA 60235 folding -> KLMA 60235 misfolding in the cytoplasm. KLMA_60235 Misfolding, no gene assigned.
- KLMA 60235 misfolding -> KLMA 60235 subunit in the cytoplasm. KLMA_60235 Misfolding, no gene assigned.
- 707 ATP + 707 H2O + KLMA 60235 subunit -> 707 H+ + 707 ADP + 707 phosphate + 74 L-glycine + 29 L-serine + 32 L-glutamate + 24 L-glutamine + 34 L-aspartate + 34 L-alanine + 21 L-asparagine + 49 L-arginine + 28 L-threonine + 5 L-cysteine + 7 L-tryptophan + 14 L-methionine + 33 L-leucine + 30 L-valine + 36 L-isoleucine + 24 L-lysine + 25 L-proline + 10 L-histidine + 19 L-phenylalanine + 17 L-tyrosine in the cytoplasm. r_KLMA_60235_subunit_degradation, no gene assigned.
- KLMA 60313 peptide -> KLMA 60313 folding in the cytoplasm. KLMA_60313 folding into c, no gene assigned.
- KLMA 60313 folding -> KLMA 60313 misfolding in the cytoplasm. KLMA_60313 Misfolding, no gene assigned.
- KLMA 60313 misfolding -> KLMA 60313 subunit in the cytoplasm. KLMA_60313 Misfolding, no gene assigned.
- 152 ATP + 152 H2O + KLMA 60313 subunit -> 152 H+ + 152 ADP + 152 phosphate + 4 L-glycine + 5 L-serine + 10 L-glutamate + 6 L-glutamine + 3 L-aspartate + 7 L-alanine + 5 L-asparagine + 6 L-arginine + 10 L-threonine + L-tryptophan + 3 L-methionine + 6 L-leucine + 11 L-valine + 14 L-isoleucine + 15 L-lysine + 5 L-proline + 4 L-histidine + L-phenylalanine + 2 L-tyrosine in the cytoplasm. r_KLMA_60313_subunit_degradation, no gene assigned.
- KLMA 60407 peptide -> KLMA 60407 folding in the cytoplasm. KLMA_60407 folding into c, no gene assigned.
- KLMA 60407 folding -> KLMA 60407 misfolding in the cytoplasm. KLMA_60407 Misfolding, no gene assigned.
- KLMA 60407 misfolding -> KLMA 60407 subunit in the cytoplasm. KLMA_60407 Misfolding, no gene assigned.
- 344 ATP + 344 H2O + KLMA 60407 subunit -> 344 H+ + 344 ADP + 344 phosphate + 18 L-glycine + 18 L-serine + 15 L-glutamate + 8 L-glutamine + 18 L-aspartate + 20 L-alanine + 21 L-asparagine + 10 L-arginine + 12 L-threonine + 3 L-tryptophan + 7 L-methionine + 27 L-leucine + 16 L-valine + 19 L-isoleucine + 17 L-lysine + 10 L-proline + 5 L-histidine + 7 L-phenylalanine + 15 L-tyrosine in the cytoplasm. r_KLMA_60407_subunit_degradation, no gene assigned.
- KLMA 60411 peptide -> KLMA 60411 folding in the cytoplasm. KLMA_60411 folding into c, no gene assigned.
- KLMA 60411 folding -> KLMA 60411 misfolding in the cytoplasm. KLMA_60411 Misfolding, no gene assigned.
- KLMA 60411 misfolding -> KLMA 60411 subunit in the cytoplasm. KLMA_60411 Misfolding, no gene assigned.
- 344 ATP + 344 H2O + KLMA 60411 subunit -> 344 H+ + 344 ADP + 344 phosphate + 9 L-glycine + 24 L-serine + 27 L-glutamate + 9 L-glutamine + 14 L-aspartate + 16 L-alanine + 12 L-asparagine + 4 L-arginine + 11 L-threonine + 2 L-cysteine + 2 L-tryptophan + 6 L-methionine + 38 L-leucine + 14 L-valine + 15 L-isoleucine + 24 L-lysine + 7 L-proline + 3 L-histidine + 15 L-phenylalanine + 14 L-tyrosine in the cytoplasm. r_KLMA_60411_subunit_degradation, no gene assigned.
- KLMA 60430 peptide -> KLMA 60430 folding in the cytoplasm. KLMA_60430 folding into c, no gene assigned.
- KLMA 60430 folding -> KLMA 60430 misfolding in the cytoplasm. KLMA_60430 Misfolding, no gene assigned.
- KLMA 60430 misfolding -> KLMA 60430 subunit in the cytoplasm. KLMA_60430 Misfolding, no gene assigned.
- 659 ATP + 659 H2O + KLMA 60430 subunit -> 659 H+ + 659 ADP + 659 phosphate + 12 L-glycine + 45 L-serine + 31 L-glutamate + 23 L-glutamine + 41 L-aspartate + 23 L-alanine + 25 L-asparagine + 21 L-arginine + 28 L-threonine + 4 L-cysteine + 2 L-tryptophan + 12 L-methionine + 68 L-leucine + 32 L-valine + 28 L-isoleucine + 39 L-lysine + 15 L-proline + 16 L-histidine + 17 L-phenylalanine + 26 L-tyrosine in the cytoplasm. r_KLMA_60430_subunit_degradation, no gene assigned.
- KLMA 60438 peptide -> KLMA 60438 folding in the cytoplasm. KLMA_60438 folding into c, no gene assigned.
- KLMA 60438 folding -> KLMA 60438 misfolding in the cytoplasm. KLMA_60438 Misfolding, no gene assigned.
- KLMA 60438 misfolding -> KLMA 60438 subunit in the cytoplasm. KLMA_60438 Misfolding, no gene assigned.
- 295 ATP + 295 H2O + KLMA 60438 subunit -> 295 H+ + 295 ADP + 295 phosphate + 10 L-glycine + 10 L-serine + 21 L-glutamate + 11 L-glutamine + 10 L-aspartate + 25 L-alanine + 13 L-asparagine + 16 L-arginine + 13 L-threonine + L-cysteine + L-tryptophan + 5 L-methionine + 14 L-leucine + 21 L-valine + 20 L-isoleucine + 16 L-lysine + 8 L-proline + 3 L-histidine + 6 L-phenylalanine + 4 L-tyrosine in the cytoplasm. r_KLMA_60438_subunit_degradation, no gene assigned.
- KLMA 60491 peptide -> KLMA 60491 folding in the cytoplasm. KLMA_60491 folding into c, no gene assigned.
- KLMA 60491 folding -> KLMA 60491 misfolding in the cytoplasm. KLMA_60491 Misfolding, no gene assigned.
- KLMA 60491 misfolding -> KLMA 60491 subunit in the cytoplasm. KLMA_60491 Misfolding, no gene assigned.
- 135 ATP + 135 H2O + KLMA 60491 subunit -> 135 H+ + 135 ADP + 135 phosphate + 9 L-glycine + 8 L-serine + 11 L-glutamate + 10 L-aspartate + 27 L-alanine + 2 L-asparagine + 3 L-threonine + L-tryptophan + 3 L-methionine + 9 L-leucine + 6 L-valine + 3 L-isoleucine + 5 L-lysine + 2 L-proline + L-histidine + 4 L-phenylalanine + L-tyrosine in the cytoplasm. r_KLMA_60491_subunit_degradation, no gene assigned.
- KLMA 60504 peptide -> KLMA 60504 folding in the cytoplasm. KLMA_60504 folding into c, no gene assigned.
- KLMA 60504 folding -> KLMA 60504 misfolding in the cytoplasm. KLMA_60504 Misfolding, no gene assigned.
- KLMA 60504 misfolding -> KLMA 60504 subunit in the cytoplasm. KLMA_60504 Misfolding, no gene assigned.
- 156 ATP + 156 H2O + KLMA 60504 subunit -> 156 H+ + 156 ADP + 156 phosphate + 2 L-glycine + 5 L-serine + 9 L-glutamate + 11 L-glutamine + L-aspartate + 12 L-alanine + 4 L-asparagine + 12 L-arginine + 6 L-threonine + 2 L-methionine + 13 L-leucine + 7 L-valine + 6 L-isoleucine + 21 L-lysine + 4 L-proline + 2 L-phenylalanine + 4 L-tyrosine in the cytoplasm. r_KLMA_60504_subunit_degradation, no gene assigned.
- KLMA 60532 peptide -> KLMA 60532 folding in the cytoplasm. KLMA_60532 folding into c, no gene assigned.
- KLMA 60532 folding -> KLMA 60532 misfolding in the cytoplasm. KLMA_60532 Misfolding, no gene assigned.
- KLMA 60532 misfolding -> KLMA 60532 subunit in the cytoplasm. KLMA_60532 Misfolding, no gene assigned.
- 258 ATP + 258 H2O + KLMA 60532 subunit -> 258 H+ + 258 ADP + 258 phosphate + 14 L-glycine + 12 L-serine + 11 L-glutamate + 2 L-glutamine + 4 L-aspartate + 22 L-alanine + 5 L-asparagine + 16 L-arginine + 6 L-threonine + L-tryptophan + 3 L-methionine + 19 L-leucine + 21 L-valine + 5 L-isoleucine + 28 L-lysine + 8 L-proline + 5 L-histidine + 8 L-phenylalanine + 10 L-tyrosine in the cytoplasm. r_KLMA_60532_subunit_degradation, no gene assigned.
- KLMA 60540 peptide -> KLMA 60540 folding in the cytoplasm. KLMA_60540 folding into c, no gene assigned.
- KLMA 60540 folding -> KLMA 60540 misfolding in the cytoplasm. KLMA_60540 Misfolding, no gene assigned.
- KLMA 60540 misfolding -> KLMA 60540 subunit in the cytoplasm. KLMA_60540 Misfolding, no gene assigned.
- 248 ATP + 248 H2O + KLMA 60540 subunit -> 248 H+ + 248 ADP + 248 phosphate + 12 L-glycine + 9 L-serine + 12 L-glutamate + 8 L-glutamine + 10 L-aspartate + 6 L-alanine + 12 L-asparagine + 12 L-arginine + 13 L-threonine + L-cysteine + 2 L-methionine + 10 L-leucine + 27 L-valine + 18 L-isoleucine + 20 L-lysine + 4 L-proline + 4 L-histidine + 6 L-phenylalanine + 6 L-tyrosine in the cytoplasm. r_KLMA_60540_subunit_degradation, no gene assigned.
- KLMA 70037 peptide -> KLMA 70037 folding in the cytoplasm. KLMA_70037 folding into c, no gene assigned.
- KLMA 70037 folding -> KLMA 70037 misfolding in the cytoplasm. KLMA_70037 Misfolding, no gene assigned.
- KLMA 70037 misfolding -> KLMA 70037 subunit in the cytoplasm. KLMA_70037 Misfolding, no gene assigned.
- 286 ATP + 286 H2O + KLMA 70037 subunit -> 286 H+ + 286 ADP + 286 phosphate + 13 L-glycine + 11 L-serine + 13 L-glutamate + 7 L-glutamine + 10 L-aspartate + 19 L-alanine + 9 L-asparagine + 22 L-arginine + 8 L-threonine + 3 L-cysteine + 2 L-tryptophan + 6 L-methionine + 15 L-leucine + 12 L-valine + 13 L-isoleucine + 24 L-lysine + 10 L-proline + 5 L-histidine + 10 L-phenylalanine + 9 L-tyrosine in the cytoplasm. r_KLMA_70037_subunit_degradation, no gene assigned.
- KLMA 70068 peptide -> KLMA 70068 translocate 1 in the cytoplasm. KLMA_70068 signal peptide recognition, no gene assigned.
- KLMA 70068 translocate 1 -> KLMA 70068 translocate 2 in the cytoplasm. KLMA_70068 signal peptide recognition, no gene assigned.
- 2 H2O + 2 GTP + KLMA 70068 translocate 2 -> H+ + 2 phosphate + 2 GDP + KLMA 70068 translocate 3 in the cytoplasm. Biding of KLMA_70068-SRPC-SRC to the translocator SEC61C SRCPC and SRC dissociation, no gene assigned.
- 2 H2O + 2 GTP + KLMA 70068 translocate 2 -> H+ + 2 phosphate + 2 GDP + KLMA 70068 translocate 3 in the cytoplasm. Biding of KLMA_70068-SRPC-SRC to the translocator SEC61C alternative SRCPC and SRC dissociation, no gene assigned.
- KLMA 70070 peptide -> KLMA 70070 folding in the cytoplasm. KLMA_70070 folding into c, no gene assigned.
- KLMA 70070 folding -> KLMA 70070 misfolding in the cytoplasm. KLMA_70070 Misfolding, no gene assigned.
- KLMA 70070 misfolding -> KLMA 70070 subunit in the cytoplasm. KLMA_70070 Misfolding, no gene assigned.
- 525 ATP + 525 H2O + KLMA 70070 subunit -> 525 H+ + 525 ADP + 525 phosphate + 13 L-glycine + 47 L-serine + 31 L-glutamate + 18 L-glutamine + 31 L-aspartate + 21 L-alanine + 21 L-asparagine + 31 L-arginine + 17 L-threonine + 8 L-cysteine + L-tryptophan + 12 L-methionine + 37 L-leucine + 16 L-valine + 20 L-isoleucine + 25 L-lysine + 13 L-proline + 15 L-histidine + 13 L-phenylalanine + 15 L-tyrosine in the cytoplasm. r_KLMA_70070_subunit_degradation, no gene assigned.
- KLMA 70092 peptide -> KLMA 70092 folding in the cytoplasm. KLMA_70092 folding into c, no gene assigned.
- KLMA 70092 folding -> KLMA 70092 misfolding in the cytoplasm. KLMA_70092 Misfolding, no gene assigned.
- KLMA 70092 misfolding -> KLMA 70092 subunit in the cytoplasm. KLMA_70092 Misfolding, no gene assigned.
- 312 ATP + 312 H2O + KLMA 70092 subunit -> 312 H+ + 312 ADP + 312 phosphate + 19 L-glycine + 16 L-serine + 16 L-glutamate + 7 L-glutamine + 17 L-aspartate + 19 L-alanine + 15 L-asparagine + 12 L-arginine + 11 L-threonine + 2 L-cysteine + L-tryptophan + 4 L-methionine + 16 L-leucine + 14 L-valine + 15 L-isoleucine + 17 L-lysine + 7 L-proline + 7 L-histidine + 12 L-phenylalanine + 14 L-tyrosine in the cytoplasm. r_KLMA_70092_subunit_degradation, no gene assigned.
- KLMA 70149 peptide -> KLMA 70149 folding in the cytoplasm. KLMA_70149 folding into c, no gene assigned.
- KLMA 70149 folding -> KLMA 70149 misfolding in the cytoplasm. KLMA_70149 Misfolding, no gene assigned.
- KLMA 70149 misfolding -> KLMA 70149 subunit in the cytoplasm. KLMA_70149 Misfolding, no gene assigned.
- 169 ATP + 169 H2O + KLMA 70149 subunit -> 169 H+ + 169 ADP + 169 phosphate + 7 L-glycine + 10 L-serine + 5 L-glutamate + L-glutamine + 4 L-aspartate + 11 L-alanine + 8 L-asparagine + 11 L-arginine + 6 L-threonine + L-tryptophan + 4 L-methionine + 8 L-leucine + 11 L-valine + 8 L-isoleucine + 19 L-lysine + 4 L-proline + 7 L-histidine + 4 L-phenylalanine + 2 L-tyrosine in the cytoplasm. r_KLMA_70149_subunit_degradation, no gene assigned.
- KLMA 70155 peptide -> KLMA 70155 folding in the cytoplasm. KLMA_70155 folding into c, no gene assigned.
- KLMA 70155 folding -> KLMA 70155 misfolding in the cytoplasm. KLMA_70155 Misfolding, no gene assigned.
- KLMA 70155 misfolding -> KLMA 70155 subunit in the cytoplasm. KLMA_70155 Misfolding, no gene assigned.
- 178 ATP + 178 H2O + KLMA 70155 subunit -> 178 H+ + 178 ADP + 178 phosphate + 17 L-glycine + 10 L-serine + 4 L-glutamate + 2 L-glutamine + 5 L-aspartate + 15 L-alanine + 8 L-asparagine + 9 L-arginine + 4 L-threonine + 2 L-cysteine + 2 L-tryptophan + 8 L-methionine + 9 L-leucine + 13 L-valine + 6 L-isoleucine + 12 L-lysine + 7 L-proline + 2 L-phenylalanine + 3 L-tyrosine in the cytoplasm. r_KLMA_70155_subunit_degradation, no gene assigned.
- KLMA 70190 peptide -> KLMA 70190 folding in the cytoplasm. KLMA_70190 folding into c, no gene assigned.
- KLMA 70190 folding -> KLMA 70190 misfolding in the cytoplasm. KLMA_70190 Misfolding, no gene assigned.
- KLMA 70190 misfolding -> KLMA 70190 subunit in the cytoplasm. KLMA_70190 Misfolding, no gene assigned.
- 162 ATP + 162 H2O + KLMA 70190 subunit -> 162 H+ + 162 ADP + 162 phosphate + 7 L-glycine + 8 L-serine + 5 L-glutamate + 6 L-glutamine + 3 L-aspartate + 13 L-alanine + 4 L-asparagine + 13 L-arginine + 8 L-threonine + L-cysteine + 2 L-methionine + 5 L-leucine + 13 L-valine + 5 L-isoleucine + 22 L-lysine + 5 L-proline + L-histidine + 2 L-phenylalanine + 3 L-tyrosine in the cytoplasm. r_KLMA_70190_subunit_degradation, no gene assigned.
- KLMA 70234 peptide -> KLMA 70234 folding in the cytoplasm. KLMA_70234 folding into c, no gene assigned.
- KLMA 70234 folding -> KLMA 70234 misfolding in the cytoplasm. KLMA_70234 Misfolding, no gene assigned.
- KLMA 70234 misfolding -> KLMA 70234 subunit in the cytoplasm. KLMA_70234 Misfolding, no gene assigned.
- 573 ATP + 573 H2O + KLMA 70234 subunit -> 573 H+ + 573 ADP + 573 phosphate + 10 L-glycine + 30 L-serine + 42 L-glutamate + 20 L-glutamine + 28 L-aspartate + 23 L-alanine + 21 L-asparagine + 16 L-arginine + 18 L-threonine + L-cysteine + 5 L-tryptophan + 8 L-methionine + 59 L-leucine + 29 L-valine + 39 L-isoleucine + 47 L-lysine + 8 L-proline + 10 L-histidine + 9 L-phenylalanine + 19 L-tyrosine in the cytoplasm. r_KLMA_70234_subunit_degradation, no gene assigned.
- KLMA 70297 peptide -> KLMA 70297 folding in the cytoplasm. KLMA_70297 folding into c, no gene assigned.
- KLMA 70297 folding -> KLMA 70297 misfolding in the cytoplasm. KLMA_70297 Misfolding, no gene assigned.
- KLMA 70297 misfolding -> KLMA 70297 subunit in the cytoplasm. KLMA_70297 Misfolding, no gene assigned.
- 188 ATP + 188 H2O + KLMA 70297 subunit -> 188 H+ + 188 ADP + 188 phosphate + 16 L-glycine + 10 L-serine + 7 L-glutamate + 2 L-glutamine + 4 L-aspartate + 9 L-alanine + 8 L-asparagine + 12 L-arginine + 4 L-threonine + 2 L-cysteine + 2 L-tryptophan + 2 L-methionine + 12 L-leucine + 13 L-valine + 6 L-isoleucine + 22 L-lysine + 6 L-proline + 2 L-histidine + 6 L-phenylalanine + L-tyrosine in the cytoplasm. r_KLMA_70297_subunit_degradation, no gene assigned.
- KLMA 70315 peptide -> KLMA 70315 folding in the cytoplasm. KLMA_70315 folding into c, no gene assigned.
- KLMA 70315 folding -> KLMA 70315 misfolding in the cytoplasm. KLMA_70315 Misfolding, no gene assigned.
- KLMA 70315 misfolding -> KLMA 70315 subunit in the cytoplasm. KLMA_70315 Misfolding, no gene assigned.
- 253 ATP + 253 H2O + KLMA 70315 subunit -> 253 H+ + 253 ADP + 253 phosphate + 12 L-glycine + 12 L-serine + 11 L-glutamate + 9 L-glutamine + 15 L-aspartate + 13 L-alanine + 3 L-asparagine + 11 L-arginine + 10 L-threonine + L-cysteine + 5 L-methionine + 24 L-leucine + 16 L-valine + 11 L-isoleucine + 15 L-lysine + 6 L-proline + 3 L-histidine + 8 L-phenylalanine + 11 L-tyrosine in the cytoplasm. r_KLMA_70315_subunit_degradation, no gene assigned.
- KLMA 70322 peptide -> KLMA 70322 folding in the cytoplasm. KLMA_70322 folding into c, no gene assigned.
- KLMA 70322 folding -> KLMA 70322 misfolding in the cytoplasm. KLMA_70322 Misfolding, no gene assigned.
- KLMA 70322 misfolding -> KLMA 70322 subunit in the cytoplasm. KLMA_70322 Misfolding, no gene assigned.
- 330 ATP + 330 H2O + KLMA 70322 subunit -> 330 H+ + 330 ADP + 330 phosphate + 15 L-glycine + 19 L-serine + 21 L-glutamate + 16 L-glutamine + 15 L-aspartate + 15 L-alanine + 8 L-asparagine + 16 L-arginine + 15 L-threonine + 5 L-cysteine + L-tryptophan + 2 L-methionine + 20 L-leucine + 23 L-valine + 16 L-isoleucine + 19 L-lysine + 11 L-proline + 3 L-histidine + 6 L-phenylalanine + 9 L-tyrosine in the cytoplasm. r_KLMA_70322_subunit_degradation, no gene assigned.
- KLMA 70358 peptide -> KLMA 70358 folding in the cytoplasm. KLMA_70358 folding into c, no gene assigned.
- KLMA 70358 folding -> KLMA 70358 misfolding in the cytoplasm. KLMA_70358 Misfolding, no gene assigned.
- KLMA 70358 misfolding -> KLMA 70358 subunit in the cytoplasm. KLMA_70358 Misfolding, no gene assigned.
- 250 ATP + 250 H2O + KLMA 70358 subunit -> 250 H+ + 250 ADP + 250 phosphate + 9 L-glycine + 9 L-serine + 13 L-glutamate + 6 L-glutamine + 6 L-aspartate + 27 L-alanine + 7 L-asparagine + 30 L-arginine + 6 L-threonine + 2 L-tryptophan + 5 L-methionine + 15 L-leucine + 11 L-valine + 9 L-isoleucine + 24 L-lysine + 4 L-proline + 6 L-histidine + L-phenylalanine + 4 L-tyrosine in the cytoplasm. r_KLMA_70358_subunit_degradation, no gene assigned.
- KLMA 70365 peptide -> KLMA 70365 folding in the cytoplasm. KLMA_70365 folding into c, no gene assigned.
- KLMA 70365 folding -> KLMA 70365 misfolding in the cytoplasm. KLMA_70365 Misfolding, no gene assigned.
- KLMA 70365 misfolding -> KLMA 70365 subunit in the cytoplasm. KLMA_70365 Misfolding, no gene assigned.
- 192 ATP + 192 H2O + KLMA 70365 subunit -> 192 H+ + 192 ADP + 192 phosphate + 7 L-glycine + 13 L-serine + 4 L-glutamate + 2 L-glutamine + 12 L-aspartate + 10 L-alanine + 6 L-asparagine + 3 L-arginine + 10 L-threonine + 3 L-cysteine + 3 L-tryptophan + 3 L-methionine + 13 L-leucine + 5 L-valine + 12 L-isoleucine + 12 L-lysine + 15 L-proline + 4 L-histidine + 5 L-phenylalanine + 7 L-tyrosine in the cytoplasm. r_KLMA_70365_subunit_degradation, no gene assigned.
- KLMA 70419 peptide -> KLMA 70419 folding in the cytoplasm. KLMA_70419 folding into c, no gene assigned.
- KLMA 70419 folding -> KLMA 70419 misfolding in the cytoplasm. KLMA_70419 Misfolding, no gene assigned.
- KLMA 70419 misfolding -> KLMA 70419 subunit in the cytoplasm. KLMA_70419 Misfolding, no gene assigned.
- 642 ATP + 642 H2O + KLMA 70419 subunit -> 642 H+ + 642 ADP + 642 phosphate + 23 L-glycine + 35 L-serine + 59 L-glutamate + 19 L-glutamine + 54 L-aspartate + 43 L-alanine + 19 L-asparagine + 21 L-arginine + 13 L-threonine + 2 L-tryptophan + 12 L-methionine + 34 L-leucine + 28 L-valine + 18 L-isoleucine + 52 L-lysine + 22 L-proline + 8 L-histidine + 19 L-phenylalanine + 14 L-tyrosine in the cytoplasm. r_KLMA_70419_subunit_degradation, no gene assigned.
- KLMA 70422 peptide -> KLMA 70422 folding in the cytoplasm. KLMA_70422 folding into c, no gene assigned.
- KLMA 70422 folding -> KLMA 70422 misfolding in the cytoplasm. KLMA_70422 Misfolding, no gene assigned.
- KLMA 70422 misfolding -> KLMA 70422 subunit in the cytoplasm. KLMA_70422 Misfolding, no gene assigned.
- 612 ATP + 612 H2O + KLMA 70422 subunit -> 612 H+ + 612 ADP + 612 phosphate + 36 L-glycine + 30 L-serine + 44 L-glutamate + 13 L-glutamine + 30 L-aspartate + 38 L-alanine + 14 L-asparagine + 32 L-arginine + 24 L-threonine + 6 L-cysteine + 3 L-tryptophan + 12 L-methionine + 34 L-leucine + 33 L-valine + 29 L-isoleucine + 38 L-lysine + 29 L-proline + 2 L-histidine + 14 L-phenylalanine + 11 L-tyrosine in the cytoplasm. r_KLMA_70422_subunit_degradation, no gene assigned.
- KLMA 70440 peptide -> KLMA 70440 folding in the cytoplasm. KLMA_70440 folding into c, no gene assigned.
- KLMA 70440 folding -> KLMA 70440 misfolding in the cytoplasm. KLMA_70440 Misfolding, no gene assigned.
- KLMA 70440 misfolding -> KLMA 70440 subunit in the cytoplasm. KLMA_70440 Misfolding, no gene assigned.
- 404 ATP + 404 H2O + KLMA 70440 subunit -> 404 H+ + 404 ADP + 404 phosphate + 19 L-glycine + 19 L-serine + 24 L-glutamate + 18 L-glutamine + 17 L-aspartate + 18 L-alanine + 16 L-asparagine + 15 L-arginine + 15 L-threonine + L-cysteine + 3 L-tryptophan + 22 L-methionine + 26 L-leucine + 30 L-valine + 14 L-isoleucine + 21 L-lysine + 9 L-proline + 10 L-histidine + 8 L-phenylalanine + 7 L-tyrosine in the cytoplasm. r_KLMA_70440_subunit_degradation, no gene assigned.
- KLMA 80081 peptide -> KLMA 80081 folding in the cytoplasm. KLMA_80081 folding into c, no gene assigned.
- KLMA 80081 folding -> KLMA 80081 misfolding in the cytoplasm. KLMA_80081 Misfolding, no gene assigned.
- KLMA 80081 misfolding -> KLMA 80081 subunit in the cytoplasm. KLMA_80081 Misfolding, no gene assigned.
- 262 ATP + 262 H2O + KLMA 80081 subunit -> 262 H+ + 262 ADP + 262 phosphate + 5 L-glycine + 10 L-serine + 27 L-glutamate + 7 L-glutamine + 9 L-aspartate + 18 L-alanine + 9 L-asparagine + 26 L-arginine + 5 L-threonine + 4 L-cysteine + L-tryptophan + 10 L-methionine + 13 L-leucine + 8 L-valine + 6 L-isoleucine + 23 L-lysine + 5 L-proline + 3 L-histidine + 10 L-phenylalanine + 4 L-tyrosine in the cytoplasm. r_KLMA_80081_subunit_degradation, no gene assigned.
- KLMA 80096 peptide -> KLMA 80096 folding in the cytoplasm. KLMA_80096 folding into c, no gene assigned.
- KLMA 80096 folding -> KLMA 80096 misfolding in the cytoplasm. KLMA_80096 Misfolding, no gene assigned.
- KLMA 80096 misfolding -> KLMA 80096 subunit in the cytoplasm. KLMA_80096 Misfolding, no gene assigned.
- 248 ATP + 248 H2O + KLMA 80096 subunit -> 248 H+ + 248 ADP + 248 phosphate + 12 L-glycine + 9 L-serine + 12 L-glutamate + 8 L-glutamine + 10 L-aspartate + 6 L-alanine + 12 L-asparagine + 11 L-arginine + 13 L-threonine + L-cysteine + 2 L-methionine + 10 L-leucine + 27 L-valine + 18 L-isoleucine + 21 L-lysine + 4 L-proline + 4 L-histidine + 6 L-phenylalanine + 6 L-tyrosine in the cytoplasm. r_KLMA_80096_subunit_degradation, no gene assigned.
- KLMA 80222 peptide -> KLMA 80222 folding in the cytoplasm. KLMA_80222 folding into c, no gene assigned.
- KLMA 80222 folding -> KLMA 80222 misfolding in the cytoplasm. KLMA_80222 Misfolding, no gene assigned.
- KLMA 80222 misfolding -> KLMA 80222 subunit in the cytoplasm. KLMA_80222 Misfolding, no gene assigned.
- 244 ATP + 244 H2O + KLMA 80222 subunit -> 244 H+ + 244 ADP + 244 phosphate + 6 L-glycine + 11 L-serine + 13 L-glutamate + 13 L-glutamine + 8 L-aspartate + 14 L-alanine + 6 L-asparagine + 13 L-arginine + 8 L-threonine + 2 L-methionine + 21 L-leucine + 14 L-valine + 15 L-isoleucine + 20 L-lysine + 9 L-proline + 5 L-histidine + 8 L-phenylalanine + 3 L-tyrosine in the cytoplasm. r_KLMA_80222_subunit_degradation, no gene assigned.
- KLMA 80354 peptide -> KLMA 80354 folding in the cytoplasm. KLMA_80354 folding into c, no gene assigned.
- KLMA 80354 folding -> KLMA 80354 misfolding in the cytoplasm. KLMA_80354 Misfolding, no gene assigned.
- KLMA 80354 misfolding -> KLMA 80354 subunit in the cytoplasm. KLMA_80354 Misfolding, no gene assigned.
- 266 ATP + 266 H2O + KLMA 80354 subunit -> 266 H+ + 266 ADP + 266 phosphate + 19 L-glycine + 16 L-serine + 12 L-glutamate + 5 L-glutamine + 14 L-aspartate + 14 L-alanine + 7 L-asparagine + 7 L-arginine + 11 L-threonine + 4 L-cysteine + L-tryptophan + 4 L-methionine + 21 L-leucine + 15 L-valine + 13 L-isoleucine + 14 L-lysine + 7 L-proline + 2 L-histidine + 12 L-phenylalanine + 8 L-tyrosine in the cytoplasm. r_KLMA_80354_subunit_degradation, no gene assigned.
- KLMA 80365 peptide -> KLMA 80365 folding in the cytoplasm. KLMA_80365 folding into c, no gene assigned.
- KLMA 80365 folding -> KLMA 80365 misfolding in the cytoplasm. KLMA_80365 Misfolding, no gene assigned.
- KLMA 80365 misfolding -> KLMA 80365 subunit in the cytoplasm. KLMA_80365 Misfolding, no gene assigned.
- 275 ATP + 275 H2O + KLMA 80365 subunit -> 275 H+ + 275 ADP + 275 phosphate + 17 L-glycine + 13 L-serine + 15 L-glutamate + 7 L-glutamine + 3 L-aspartate + 27 L-alanine + 11 L-asparagine + 23 L-arginine + 18 L-threonine + L-cysteine + 3 L-tryptophan + 3 L-methionine + 10 L-leucine + 8 L-valine + 10 L-isoleucine + 23 L-lysine + 3 L-proline + 5 L-histidine + 7 L-phenylalanine + 6 L-tyrosine in the cytoplasm. r_KLMA_80365_subunit_degradation, no gene assigned.
- KLMA 80401 peptide -> KLMA 80401 folding in the cytoplasm. KLMA_80401 folding into c, no gene assigned.
- KLMA 80401 folding -> KLMA 80401 misfolding in the cytoplasm. KLMA_80401 Misfolding, no gene assigned.
- KLMA 80401 misfolding -> KLMA 80401 subunit in the cytoplasm. KLMA_80401 Misfolding, no gene assigned.
- 561 ATP + 561 H2O + KLMA 80401 subunit -> 561 H+ + 561 ADP + 561 phosphate + 24 L-glycine + 26 L-serine + 34 L-glutamate + 23 L-glutamine + 37 L-aspartate + 38 L-alanine + 21 L-asparagine + 21 L-arginine + 21 L-threonine + L-cysteine + L-tryptophan + 14 L-methionine + 47 L-leucine + 29 L-valine + 23 L-isoleucine + 34 L-lysine + 15 L-proline + 3 L-histidine + 15 L-phenylalanine + 6 L-tyrosine in the cytoplasm. r_KLMA_80401_subunit_degradation, no gene assigned.
- KLMA 80413 peptide -> KLMA 80413 folding in the cytoplasm. KLMA_80413 folding into c, no gene assigned.
- KLMA 80413 folding -> KLMA 80413 misfolding in the cytoplasm. KLMA_80413 Misfolding, no gene assigned.
- KLMA 80413 misfolding -> KLMA 80413 subunit in the cytoplasm. KLMA_80413 Misfolding, no gene assigned.
- 331 ATP + 331 H2O + KLMA 80413 subunit -> 331 H+ + 331 ADP + 331 phosphate + 11 L-glycine + 14 L-serine + 19 L-glutamate + 10 L-glutamine + 4 L-aspartate + 35 L-alanine + 11 L-asparagine + 12 L-arginine + 13 L-threonine + L-cysteine + 2 L-tryptophan + 4 L-methionine + 23 L-leucine + 18 L-valine + 13 L-isoleucine + 37 L-lysine + 15 L-proline + 2 L-histidine + 4 L-phenylalanine + 8 L-tyrosine in the cytoplasm. r_KLMA_80413_subunit_degradation, no gene assigned.
- 641 ATP + 1282 H2O + 641 GTP + 24 Val-tRNA(Val) + 18 Ile-tRNA(Ile) + 25 Leu-tRNA(Leu) + 4 Trp-tRNA(Trp) + 8 Met-tRNA(Met) + 4 Cys-tRNA(Cys) + 7 His-tRNA(His) + 9 Tyr-tRNA(Tyr) + 18 Ala-tRNA(Ala) + 12 Asn-tRNA(Asn) + 9 Gln-tRNA(Gln) + 9 Gly-tRNA(Gly) + 45 Lys-tRNA(Lys) + 12 Phe-tRNA(Phe) + 18 Pro-tRNA(Pro) + 15 Ser-tRNA(Ser) + 13 Thr-tRNA(Thr) + 17 Asp-tRNA(Asp) + 22 s_0428 + 31 s_0748 -> 1282 H+ + 641 ADP + 1282 phosphate + 641 GDP + 24 tRNA(Val), cytoplasmic + 18 tRNA(Ile), cytoplasmic + 25 tRNA(Leu), cytoplasmic + 4 tRNA(Trp), cytoplasmic + 8 tRNA(Met), cytoplasmic + 4 tRNA(Cys), cytoplasmic + 7 tRNA(His), cytoplasmic + 9 tRNA(Tyr), cytoplasmic + 18 tRNA(Ala), cytoplasmic + 12 tRNA(Asn), cytoplasmic + 9 tRNA(Gln), cytoplasmic + 9 tRNA(Gly), cytoplasmic + 45 tRNA(Lys), cytoplasmic + 12 tRNA(Phe), cytoplasmic + 18 tRNA(Pro), cytoplasmic + 15 tRNA(Ser), cytoplasmic + 13 tRNA(Thr), cytoplasmic + 17 tRNA(Asp), cytoplasmic + 22 s_1583 + 31 s_1591 + KLMA 10022 peptide in the cytoplasm. r_KLMA_10022_peptide_translation, no gene assigned.
- 1673 ATP + 3346 H2O + 1673 GTP + 43 Val-tRNA(Val) + 45 Ile-tRNA(Ile) + 71 Leu-tRNA(Leu) + 8 Trp-tRNA(Trp) + 17 Met-tRNA(Met) + 6 Cys-tRNA(Cys) + 14 His-tRNA(His) + 16 Tyr-tRNA(Tyr) + 60 Ala-tRNA(Ala) + 37 Asn-tRNA(Asn) + 29 Gln-tRNA(Gln) + 41 Gly-tRNA(Gly) + 117 Lys-tRNA(Lys) + 27 Phe-tRNA(Phe) + 29 Pro-tRNA(Pro) + 45 Ser-tRNA(Ser) + 31 Thr-tRNA(Thr) + 65 Asp-tRNA(Asp) + 41 s_0428 + 94 s_0748 -> 3346 H+ + 1673 ADP + 3346 phosphate + 1673 GDP + 43 tRNA(Val), cytoplasmic + 45 tRNA(Ile), cytoplasmic + 71 tRNA(Leu), cytoplasmic + 8 tRNA(Trp), cytoplasmic + 17 tRNA(Met), cytoplasmic + 6 tRNA(Cys), cytoplasmic + 14 tRNA(His), cytoplasmic + 16 tRNA(Tyr), cytoplasmic + 60 tRNA(Ala), cytoplasmic + 37 tRNA(Asn), cytoplasmic + 29 tRNA(Gln), cytoplasmic + 41 tRNA(Gly), cytoplasmic + 117 tRNA(Lys), cytoplasmic + 27 tRNA(Phe), cytoplasmic + 29 tRNA(Pro), cytoplasmic + 45 tRNA(Ser), cytoplasmic + 31 tRNA(Thr), cytoplasmic + 65 tRNA(Asp), cytoplasmic + 41 s_1583 + 94 s_1591 + KLMA 10031 peptide in the cytoplasm. r_KLMA_10031_peptide_translation, no gene assigned.
- 653 ATP + 1306 H2O + 653 GTP + 24 Val-tRNA(Val) + 12 Ile-tRNA(Ile) + 32 Leu-tRNA(Leu) + 2 Trp-tRNA(Trp) + 12 Met-tRNA(Met) + 4 Cys-tRNA(Cys) + 11 His-tRNA(His) + 9 Tyr-tRNA(Tyr) + 9 Ala-tRNA(Ala) + 18 Asn-tRNA(Asn) + 19 Gln-tRNA(Gln) + 7 Gly-tRNA(Gly) + 36 Lys-tRNA(Lys) + 19 Phe-tRNA(Phe) + 15 Pro-tRNA(Pro) + 24 Ser-tRNA(Ser) + 11 Thr-tRNA(Thr) + 14 Asp-tRNA(Asp) + 18 s_0428 + 30 s_0748 -> 1306 H+ + 653 ADP + 1306 phosphate + 653 GDP + 24 tRNA(Val), cytoplasmic + 12 tRNA(Ile), cytoplasmic + 32 tRNA(Leu), cytoplasmic + 2 tRNA(Trp), cytoplasmic + 12 tRNA(Met), cytoplasmic + 4 tRNA(Cys), cytoplasmic + 11 tRNA(His), cytoplasmic + 9 tRNA(Tyr), cytoplasmic + 9 tRNA(Ala), cytoplasmic + 18 tRNA(Asn), cytoplasmic + 19 tRNA(Gln), cytoplasmic + 7 tRNA(Gly), cytoplasmic + 36 tRNA(Lys), cytoplasmic + 19 tRNA(Phe), cytoplasmic + 15 tRNA(Pro), cytoplasmic + 24 tRNA(Ser), cytoplasmic + 11 tRNA(Thr), cytoplasmic + 14 tRNA(Asp), cytoplasmic + 18 s_1583 + 30 s_1591 + KLMA 10063 peptide in the cytoplasm. r_KLMA_10063_peptide_translation, no gene assigned.
- 193 ATP + 386 H2O + 193 GTP + 2 Val-tRNA(Val) + Ile-tRNA(Ile) + 4 Leu-tRNA(Leu) + 2 Trp-tRNA(Trp) + 4 Met-tRNA(Met) + 4 Cys-tRNA(Cys) + 4 His-tRNA(His) + 4 Tyr-tRNA(Tyr) + 8 Ala-tRNA(Ala) + 3 Asn-tRNA(Asn) + 3 Gln-tRNA(Gln) + 7 Gly-tRNA(Gly) + 11 Lys-tRNA(Lys) + 5 Phe-tRNA(Phe) + 2 Pro-tRNA(Pro) + 11 Ser-tRNA(Ser) + 8 Thr-tRNA(Thr) + 12 s_0428 + s_0748 -> 386 H+ + 193 ADP + 386 phosphate + 193 GDP + 2 tRNA(Val), cytoplasmic + tRNA(Ile), cytoplasmic + 4 tRNA(Leu), cytoplasmic + 2 tRNA(Trp), cytoplasmic + 4 tRNA(Met), cytoplasmic + 4 tRNA(Cys), cytoplasmic + 4 tRNA(His), cytoplasmic + 4 tRNA(Tyr), cytoplasmic + 8 tRNA(Ala), cytoplasmic + 3 tRNA(Asn), cytoplasmic + 3 tRNA(Gln), cytoplasmic + 7 tRNA(Gly), cytoplasmic + 11 tRNA(Lys), cytoplasmic + 5 tRNA(Phe), cytoplasmic + 2 tRNA(Pro), cytoplasmic + 11 tRNA(Ser), cytoplasmic + 8 tRNA(Thr), cytoplasmic + 12 s_1583 + s_1591 + KLMA 10083 peptide in the cytoplasm. r_KLMA_10083_peptide_translation, no gene assigned.
- 507 ATP + 1014 H2O + 507 GTP + 24 Val-tRNA(Val) + 14 Ile-tRNA(Ile) + 29 Leu-tRNA(Leu) + Trp-tRNA(Trp) + 6 Met-tRNA(Met) + 7 Cys-tRNA(Cys) + 5 His-tRNA(His) + 5 Tyr-tRNA(Tyr) + 12 Ala-tRNA(Ala) + 9 Asn-tRNA(Asn) + 8 Gln-tRNA(Gln) + 13 Gly-tRNA(Gly) + 24 Lys-tRNA(Lys) + 7 Phe-tRNA(Phe) + 13 Pro-tRNA(Pro) + 22 Ser-tRNA(Ser) + 11 Thr-tRNA(Thr) + 18 Asp-tRNA(Asp) + 12 s_0428 + 13 s_0748 -> 1014 H+ + 507 ADP + 1014 phosphate + 507 GDP + 24 tRNA(Val), cytoplasmic + 14 tRNA(Ile), cytoplasmic + 29 tRNA(Leu), cytoplasmic + tRNA(Trp), cytoplasmic + 6 tRNA(Met), cytoplasmic + 7 tRNA(Cys), cytoplasmic + 5 tRNA(His), cytoplasmic + 5 tRNA(Tyr), cytoplasmic + 12 tRNA(Ala), cytoplasmic + 9 tRNA(Asn), cytoplasmic + 8 tRNA(Gln), cytoplasmic + 13 tRNA(Gly), cytoplasmic + 24 tRNA(Lys), cytoplasmic + 7 tRNA(Phe), cytoplasmic + 13 tRNA(Pro), cytoplasmic + 22 tRNA(Ser), cytoplasmic + 11 tRNA(Thr), cytoplasmic + 18 tRNA(Asp), cytoplasmic + 12 s_1583 + 13 s_1591 + KLMA 10085 peptide in the cytoplasm. r_KLMA_10085_peptide_translation, no gene assigned.
- 657 ATP + 1314 H2O + 657 GTP + 26 Val-tRNA(Val) + 19 Ile-tRNA(Ile) + 17 Leu-tRNA(Leu) + Trp-tRNA(Trp) + 8 Met-tRNA(Met) + 2 Cys-tRNA(Cys) + 7 His-tRNA(His) + 7 Tyr-tRNA(Tyr) + 29 Ala-tRNA(Ala) + 5 Asn-tRNA(Asn) + 7 Gln-tRNA(Gln) + 64 Gly-tRNA(Gly) + 18 Lys-tRNA(Lys) + 11 Phe-tRNA(Phe) + 15 Pro-tRNA(Pro) + 21 Ser-tRNA(Ser) + 6 Thr-tRNA(Thr) + 11 Asp-tRNA(Asp) + 33 s_0428 + 21 s_0748 -> 1314 H+ + 657 ADP + 1314 phosphate + 657 GDP + 26 tRNA(Val), cytoplasmic + 19 tRNA(Ile), cytoplasmic + 17 tRNA(Leu), cytoplasmic + tRNA(Trp), cytoplasmic + 8 tRNA(Met), cytoplasmic + 2 tRNA(Cys), cytoplasmic + 7 tRNA(His), cytoplasmic + 7 tRNA(Tyr), cytoplasmic + 29 tRNA(Ala), cytoplasmic + 5 tRNA(Asn), cytoplasmic + 7 tRNA(Gln), cytoplasmic + 64 tRNA(Gly), cytoplasmic + 18 tRNA(Lys), cytoplasmic + 11 tRNA(Phe), cytoplasmic + 15 tRNA(Pro), cytoplasmic + 21 tRNA(Ser), cytoplasmic + 6 tRNA(Thr), cytoplasmic + 11 tRNA(Asp), cytoplasmic + 33 s_1583 + 21 s_1591 + KLMA 10199 peptide in the cytoplasm. r_KLMA_10199_peptide_translation, no gene assigned.
- 1187 ATP + 2374 H2O + 1187 GTP + 36 Val-tRNA(Val) + 42 Ile-tRNA(Ile) + 69 Leu-tRNA(Leu) + 5 Met-tRNA(Met) + 6 Cys-tRNA(Cys) + 12 His-tRNA(His) + 16 Tyr-tRNA(Tyr) + 29 Ala-tRNA(Ala) + 25 Asn-tRNA(Asn) + 32 Gln-tRNA(Gln) + 29 Gly-tRNA(Gly) + 65 Lys-tRNA(Lys) + 26 Phe-tRNA(Phe) + 19 Pro-tRNA(Pro) + 40 Ser-tRNA(Ser) + 28 Thr-tRNA(Thr) + 38 Asp-tRNA(Asp) + 29 s_0428 + 47 s_0748 -> 2374 H+ + 1187 ADP + 2374 phosphate + 1187 GDP + 36 tRNA(Val), cytoplasmic + 42 tRNA(Ile), cytoplasmic + 69 tRNA(Leu), cytoplasmic + 5 tRNA(Met), cytoplasmic + 6 tRNA(Cys), cytoplasmic + 12 tRNA(His), cytoplasmic + 16 tRNA(Tyr), cytoplasmic + 29 tRNA(Ala), cytoplasmic + 25 tRNA(Asn), cytoplasmic + 32 tRNA(Gln), cytoplasmic + 29 tRNA(Gly), cytoplasmic + 65 tRNA(Lys), cytoplasmic + 26 tRNA(Phe), cytoplasmic + 19 tRNA(Pro), cytoplasmic + 40 tRNA(Ser), cytoplasmic + 28 tRNA(Thr), cytoplasmic + 38 tRNA(Asp), cytoplasmic + 29 s_1583 + 47 s_1591 + KLMA 10209 peptide in the cytoplasm. r_KLMA_10209_peptide_translation, no gene assigned.
- 733 ATP + 1466 H2O + 733 GTP + 28 Val-tRNA(Val) + 35 Ile-tRNA(Ile) + 30 Leu-tRNA(Leu) + 5 Trp-tRNA(Trp) + 11 Met-tRNA(Met) + 3 Cys-tRNA(Cys) + 5 His-tRNA(His) + 9 Tyr-tRNA(Tyr) + 19 Ala-tRNA(Ala) + 14 Asn-tRNA(Asn) + 7 Gln-tRNA(Gln) + 37 Gly-tRNA(Gly) + 24 Lys-tRNA(Lys) + 13 Phe-tRNA(Phe) + 14 Pro-tRNA(Pro) + 30 Ser-tRNA(Ser) + 22 Thr-tRNA(Thr) + 20 Asp-tRNA(Asp) + 21 s_0428 + 19 s_0748 -> 1466 H+ + 733 ADP + 1466 phosphate + 733 GDP + 28 tRNA(Val), cytoplasmic + 35 tRNA(Ile), cytoplasmic + 30 tRNA(Leu), cytoplasmic + 5 tRNA(Trp), cytoplasmic + 11 tRNA(Met), cytoplasmic + 3 tRNA(Cys), cytoplasmic + 5 tRNA(His), cytoplasmic + 9 tRNA(Tyr), cytoplasmic + 19 tRNA(Ala), cytoplasmic + 14 tRNA(Asn), cytoplasmic + 7 tRNA(Gln), cytoplasmic + 37 tRNA(Gly), cytoplasmic + 24 tRNA(Lys), cytoplasmic + 13 tRNA(Phe), cytoplasmic + 14 tRNA(Pro), cytoplasmic + 30 tRNA(Ser), cytoplasmic + 22 tRNA(Thr), cytoplasmic + 20 tRNA(Asp), cytoplasmic + 21 s_1583 + 19 s_1591 + KLMA 10262 peptide in the cytoplasm. r_KLMA_10262_peptide_translation, no gene assigned.
- 1057 ATP + 2114 H2O + 1057 GTP + 23 Val-tRNA(Val) + 31 Ile-tRNA(Ile) + 43 Leu-tRNA(Leu) + 7 Trp-tRNA(Trp) + 17 Met-tRNA(Met) + 8 Cys-tRNA(Cys) + 15 His-tRNA(His) + 17 Tyr-tRNA(Tyr) + 24 Ala-tRNA(Ala) + 33 Asn-tRNA(Asn) + 18 Gln-tRNA(Gln) + 29 Gly-tRNA(Gly) + 44 Lys-tRNA(Lys) + 26 Phe-tRNA(Phe) + 30 Pro-tRNA(Pro) + 38 Ser-tRNA(Ser) + 29 Thr-tRNA(Thr) + 33 Asp-tRNA(Asp) + 22 s_0428 + 41 s_0748 -> 2114 H+ + 1057 ADP + 2114 phosphate + 1057 GDP + 23 tRNA(Val), cytoplasmic + 31 tRNA(Ile), cytoplasmic + 43 tRNA(Leu), cytoplasmic + 7 tRNA(Trp), cytoplasmic + 17 tRNA(Met), cytoplasmic + 8 tRNA(Cys), cytoplasmic + 15 tRNA(His), cytoplasmic + 17 tRNA(Tyr), cytoplasmic + 24 tRNA(Ala), cytoplasmic + 33 tRNA(Asn), cytoplasmic + 18 tRNA(Gln), cytoplasmic + 29 tRNA(Gly), cytoplasmic + 44 tRNA(Lys), cytoplasmic + 26 tRNA(Phe), cytoplasmic + 30 tRNA(Pro), cytoplasmic + 38 tRNA(Ser), cytoplasmic + 29 tRNA(Thr), cytoplasmic + 33 tRNA(Asp), cytoplasmic + 22 s_1583 + 41 s_1591 + KLMA 10275 peptide in the cytoplasm. r_KLMA_10275_peptide_translation, no gene assigned.
- 859 ATP + 1718 H2O + 859 GTP + 31 Val-tRNA(Val) + 29 Ile-tRNA(Ile) + 49 Leu-tRNA(Leu) + 11 Met-tRNA(Met) + 4 His-tRNA(His) + 12 Tyr-tRNA(Tyr) + 30 Ala-tRNA(Ala) + 15 Asn-tRNA(Asn) + 20 Gln-tRNA(Gln) + 24 Gly-tRNA(Gly) + 24 Lys-tRNA(Lys) + 13 Phe-tRNA(Phe) + 19 Pro-tRNA(Pro) + 35 Ser-tRNA(Ser) + 19 Thr-tRNA(Thr) + 34 Asp-tRNA(Asp) + 30 s_0428 + 30 s_0748 -> 1718 H+ + 859 ADP + 1718 phosphate + 859 GDP + 31 tRNA(Val), cytoplasmic + 29 tRNA(Ile), cytoplasmic + 49 tRNA(Leu), cytoplasmic + 11 tRNA(Met), cytoplasmic + 4 tRNA(His), cytoplasmic + 12 tRNA(Tyr), cytoplasmic + 30 tRNA(Ala), cytoplasmic + 15 tRNA(Asn), cytoplasmic + 20 tRNA(Gln), cytoplasmic + 24 tRNA(Gly), cytoplasmic + 24 tRNA(Lys), cytoplasmic + 13 tRNA(Phe), cytoplasmic + 19 tRNA(Pro), cytoplasmic + 35 tRNA(Ser), cytoplasmic + 19 tRNA(Thr), cytoplasmic + 34 tRNA(Asp), cytoplasmic + 30 s_1583 + 30 s_1591 + KLMA 10286 peptide in the cytoplasm. r_KLMA_10286_peptide_translation, no gene assigned.
- 693 ATP + 1386 H2O + 693 GTP + 8 Val-tRNA(Val) + 15 Ile-tRNA(Ile) + 15 Leu-tRNA(Leu) + Trp-tRNA(Trp) + 13 Met-tRNA(Met) + 7 His-tRNA(His) + 6 Tyr-tRNA(Tyr) + 13 Ala-tRNA(Ala) + 13 Asn-tRNA(Asn) + 17 Gln-tRNA(Gln) + 13 Gly-tRNA(Gly) + 59 Lys-tRNA(Lys) + 15 Phe-tRNA(Phe) + 4 Pro-tRNA(Pro) + 31 Ser-tRNA(Ser) + 11 Thr-tRNA(Thr) + 23 Asp-tRNA(Asp) + 29 s_0428 + 53 s_0748 -> 1386 H+ + 693 ADP + 1386 phosphate + 693 GDP + 8 tRNA(Val), cytoplasmic + 15 tRNA(Ile), cytoplasmic + 15 tRNA(Leu), cytoplasmic + tRNA(Trp), cytoplasmic + 13 tRNA(Met), cytoplasmic + 7 tRNA(His), cytoplasmic + 6 tRNA(Tyr), cytoplasmic + 13 tRNA(Ala), cytoplasmic + 13 tRNA(Asn), cytoplasmic + 17 tRNA(Gln), cytoplasmic + 13 tRNA(Gly), cytoplasmic + 59 tRNA(Lys), cytoplasmic + 15 tRNA(Phe), cytoplasmic + 4 tRNA(Pro), cytoplasmic + 31 tRNA(Ser), cytoplasmic + 11 tRNA(Thr), cytoplasmic + 23 tRNA(Asp), cytoplasmic + 29 s_1583 + 53 s_1591 + KLMA 10302 peptide in the cytoplasm. r_KLMA_10302_peptide_translation, no gene assigned.